One subsystem of Generated by homology with MetaCyc database (JunGeng/Microbiota-D3), a genome-scale metabolic model of Amedibacillus dolichus DSM 3991: 3 reactions and 2 genes.

1. serine hydroxymethyltransferase;5,10-methylenetetrahydrofolate:glycine hydroxymethyltransferase, EC 2.1.2.1
   L-serine + H4PteGlun <=> glycine + (-)CH2H4folate + H2O  (system)
   Genes: glyA

2. NADP-dependent methylene tetrahydrofolate dehydrogenase;NADP+-dependent methylenetetrahydrofolate dehydrogenase;NADP-dependent methylenetetrahydrofolate dehydrogenase;5,10-methylenetetrahydrofolate:NADP+ oxidoreductase, EC 1.5.1.5
   (-)CH2H4folate + NADP+ <=> 5-10-METHENYL-THF-GLU-N + NADPH  (system)
   Genes: folD

3. methenyl tetrahydrofolate cyclohydrolase;methenyltetrahydrofolate cyclohydrolase;5,10-methenyltetrahydrofolate 5-hydrolase (decyclizing);5,10-methenyl-tetrahydropteroyl-[gamma-Glu] 5-hydrolase (decyclizing), EC 3.5.4.9
   5-10-METHENYL-THF-GLU-N + H2O <=> FORMYL-THF-GLU-N + H+  (system)
   Genes: folD

Genes: glyA, folD

Subsystem: N10-formyl-tetrahydrofolate biosynthesis